carveme_model (C-CoMP-STC/GEM-mit1002): Alanine and Aspartate Metabolism
Organism: an organism or community that the file does not name
4 reactions and 2 genes.
The model file names no subsystems; reactions are grouped by the subsystem or pathway that their identifiers have in BiGG, VMH, KEGG or MetaCyc, so a group may be only a fragment of its pathway.

1. E L-alanine-alpha-keto acid aminotransferase, EC 2.6.1.12
   L-Alanine + Oxaloacetate <=> L-Aspartate + Pyruvate  (cytosol)
   KEGG R00400; MetaNetX MNXR96100

2. Asparagine synthase (glutamine-hydrolysing), EC 6.3.5.4
   L-Aspartate + ATP + L-Glutamine + H2O => AMP + L-Asparagine + L-Glutamate + H+ + Diphosphate  (cytosol)
   Genes: anvio_prot_seqs_1227
   Rhea 12228, 12229; KEGG R00578; MetaNetX MNXR96059

3. L-asparaginase, EC 3.5.1.1, 3.5.1.38, 3.5.5.4
   L-Asparagine + H2O => L-Aspartate + Ammonium  (cytosol)
   Genes: anvio_prot_seqs_1767
   Rhea 21016, 21017; KEGG R00485; MetaNetX MNXR96056

4. L-alanine transaminase, EC 2.6.1.2
   2-Oxoglutarate + L-Alanine <=> L-Glutamate + Pyruvate  (cytosol)
   Rhea 19453, 19454; KEGG R00258; MetaNetX MNXR95698

Genes: anvio_prot_seqs_1767, anvio_prot_seqs_1227